AGORA2 Escherichia coli H397: Reactions with no subsystem
Organism: Escherichia coli H397
39 reactions and 18 genes.

- ADP [cytosol] + 4 H+ [periplasm] + phosphate [cytosol] → ATP [cytosol] + H2O [cytosol] + 3 H+ [cytosol]. ATP synthase (four protons for one ATP), periplasmatic, no gene assigned.
- 2 H+ [cytosol] + 0.5 O2 [cytosol] + Ubiquinol-8 [cytosol] → H2O [cytosol] + 2 H+ [periplasm] + Ubiquinone-8 [cytosol]. cytochrome oxidase bd (ubiquinol-8: 2 protons), periplasmatic, no gene assigned.
- Formate [cytosol] + 3 H+ [cytosol] + Ubiquinone-8 [cytosol] → CO2 [cytosol] + 2 H+ [periplasm] + Ubiquinol-8 [cytosol]. formate dehydrogenase (quinone-8: 2 protons), periplasmatic, no gene assigned.
- Reduced FMN + Isethionic acid + O2 → FMN + glycolaldehyde + H2O + H+ + Sulfite in the cytosol. FMNH2-dependent monooxygenase (EC 1.14.14.5), encoded by ESPG_RS14330 or WP_000055976.1.
- Reduced FMN + methanesulfonate + O2 → formaldehyde + FMN + H2O + H+ + Sulfite in the cytosol. FMNH2-dependent monooxygenase (methanesulfonate) (EC 1.14.14.34, 1.14.14.5, 1.14.14.), encoded by WP_000055976.1 or ESPG_RS14330.
- ethanesulfonate + Reduced FMN + O2 → Acetaldehyde + FMN + H2O + H+ + Sulfite in the cytosol. FMNH2-dependent monooxygenase (ethanesulfonate), encoded by WP_000055976.1 or ESPG_RS14330.
- butanesulfonate + Reduced FMN + O2 → Butanal + FMN + H2O + H+ + Sulfite in the cytosol. FMNH2-dependent monooxygenase (butanesulfonate) (EC 1.14.14.5), encoded by WP_000055976.1 or ESPG_RS14330.
- Reduced FMN + hexanesulfonate + O2 → FMN + H2O + H+ + hexanal + Sulfite in the cytosol. FMN-dependent monooxygenase (hexanesulfonate), encoded by ESPG_RS14330 or WP_000055976.1.
- Reduced FMN + O2 + sulfoacetate → FMN + glyoxylate + H2O + H+ + Sulfite in the cytosol. FMNH2-dependent monooxygenase (sulfoacetate), encoded by ESPG_RS14330 or WP_000055976.1.
- 2 Fe2+ + H+ + NAD+ ⇌ 2 Fe3+ + NADH in the cytosol. Fe2 NAD oxidoreductase, encoded by ESPG_RS15000.
- 0.0030965 10-Formyltetrahydrofolate + 0.0030965 2-Demethylmenaquinone 8 + 0.0030965 5-Methyltetrahydrofolate + 0.0030965 acyl carrier protein + 0.025011 Peptidoglycan polymer (n subunits) + 0.0030965 Adenosylcobalamin + 0.42793 L-alanine + 0.0030965 S-Adenosyl-L-methionine + 0.2467 L-arginine + 0.20083 L-asparagine + 0.20083 L-aspartate + 40.1102 ATP + 0.0030965 calcium(2+) + 0.0030965 Chloride + 0.010648 cardiolipin (tetraoctadecanoyl, n-C18:0) + 0.010648 cardiolipin (14-methyl-hexadecanoyl, anteiso-C17) + 0.010648 cardiolipin (15-methyl-hexadecanoyl, iso-C17) + 0.0030965 CoA + 0.0030965 Co2+ + 0.025011 core oligosaccharide lipid A + 0.084104 CTP + 0.0030965 Cu2+ + 0.076147 L-cysteine + 0.015732 dATP + 0.016309 dCTP + 0.016309 dGTP + DNA replication + 0.02504 dTDP-L-rhamnose + 0.015732 dTTP + 0.0030965 FAD + 0.0030965 Fe2+ + 0.0030965 Fe3+ + 0.21909 L-glutamine + 0.21909 L-glutamate + 0.50987 Glycine + 0.0030965 Reduced glutathione + 0.13541 GTP + 35.5403 H2O + 0.079264 L-histidine + 0.2418 L-isoleucine + 0.0030965 potassium + 0.02504 KDO(2)-lipid IV(A) with laurate + 0.37539 L-leucine + 0.28544 L-lysine + 0.1278 L-methionine + 0.0030965 magnesium + 0.0030965 Mn2+ + 0.0030965 Menaquinone 8 + 0.0030965 NAD+ + 0.0030965 NADP+ + 0.010648 phosphatidylethanolamine (dioctadecanoyl, n-C18:0) + 0.010648 Phosphatidylethanolamine (14-methyl-hexadecanoyl, anteiso-C17) + 0.010648 Phosphatidylethanolamine (15-methyl-hexadecanoyl, iso-C17) + 0.010648 Phosphatidylglycerol (dioctadecanoyl, n-C18:0) + 0.010648 Phosphatidylglycerol (14-methyl-hexadecanoyl, anteiso-C17) + 0.010648 Phosphatidylglycerol (15-methyl-hexadecanoyl, iso-C17) + 0.15452 L-phenylalanine + 0.0030965 Protoheme + 0.18435 L-proline + Protein biosynthesis + 0.0030965 Putrescine + 0.0030965 Pyridoxal 5-phosphate + 0.0030965 Ubiquinone-8 + 0.0030965 Riboflavin + RNA transcription + 0.17946 L-serine + 0.0030965 Siroheme + 0.0030965 sulfate + 0.0030965 Spermidine + 0.0030965 5,6,7,8-Tetrahydrofolate + 0.0030965 Thiamine diphosphate + 0.21107 L-threonine + 0.047202 L-tryptophan + 0.12068 L-tyrosine + 0.025011 Undecaprenyl diphosphate + 0.090832 UTP + 0.35223 L-valine + 0.0030965 Zinc → 0.025011 Peptidoglycan polymer (n-1 subunits) + 40 ADP + 0.0030965 apoprotein + Produced biomass + 0.0030965 Cobinamide + 0.0030965 5,6-Dimethylbenzimidazole + 40 H+ + 39.9969 phosphate + 0.4846 Diphosphate in the cytosol. bio1, no gene assigned.
- H+ + NADH + Riboflavin → NAD+ + Reduced riboflavin in the cytosol. flavin reductase (NAD) (EC 1.5.1.36, 1.5.1.41), encoded by ESPG_RS16160.
- Reduced ferredoxin + NADP+ → Oxidized ferredoxin + H+ + NADPH in the cytosol. frdo (EC 1.18.1.2), encoded by WP_000796344.1 or ESPG_RS02380.
- Reduced ferredoxin → Oxidized ferredoxin + Hydrogen in the cytosol. hydrogen:ferredoxin oxidoreductase (EC 1.12.7.2), no gene assigned.
- Hydrogen [cytosol] + 2 H+ [cytosol] + Ubiquinone-8 [cytosol] → 2 H+ [periplasm] + Ubiquinol-8 [cytosol]. hydrogenase (ubiquinone-8: 2 protons), periplasmatic, no gene assigned.
- Hydrogen [cytosol] + 2 H+ [cytosol] + Menaquinone 8 [cytosol] → 2 H+ [periplasm] + Menaquinol 8 [cytosol]. Hydrogenase (menaquinone8: 2 protons), periplasmatic, no gene assigned.
- 4 H+ [cytosol] + Menaquinol 8 [cytosol] + 0.5 O2 [cytosol] → H2O [cytosol] + 4 H+ [periplasm] + Menaquinone 8 [cytosol]. Cytochrome oxidase, proton pump (Menaquinol), periplasmatic, no gene assigned.
- H+ + Menaquinone 8 + NADH → Menaquinol 8 + NAD+ in the cytosol. NADH dehydrogenase (menaquinone-8 & 0 protons) (EC 1.6.5.3), encoded by ESPG_RS13585 or WP_001295966.1.
- 2 H+ [cytosol] + Menaquinol 8 [cytosol] + 0.5 O2 [cytosol] → H2O [cytosol] + 2 H+ [periplasm] + Menaquinone 8 [cytosol]. cytochrome oxidase bd (menaquinol-8: 2 protons), periplasmatic, no gene assigned.
- Dimethyl sulfoxide + Menaquinol 8 → Dimethyl sulfide + H2O + Menaquinone 8 in the cytosol. Dimethyl sulfoxide reductase (Menaquinol 8) (EC 1.8.5.3), encoded by ESPG_RS14515 and ESPG_RS14505 and ESPG_RS14510.
- Dimethyl sulfoxide [periplasm] + Menaquinol 8 [cytosol] → Dimethyl sulfide [periplasm] + H2O [periplasm] + Menaquinone 8 [cytosol]. Dimethyl sulfoxide reductase (Menaquinol), periplasmatic, no gene assigned.
- 2 H+ [periplasm] + 3 Menaquinol 8 [cytosol] + Nitrite [periplasm] → 2 H2O [periplasm] + 3 Menaquinone 8 [cytosol] + Ammonium [periplasm]. Ammonia-forming cytochrome c nitrite reductase, periplasmic (Menaquinol), periplasmatic, no gene assigned.
- 2 H+ [cytosol] + Menaquinol 8 [cytosol] + Nitrate [cytosol] → H2O [cytosol] + 2 H+ [periplasm] + Menaquinone 8 [cytosol] + Nitrite [cytosol]. Nitrate reductase (Menaquinol-8), periplasmatic, no gene assigned.
- 6 Ferricytochrome c + 2 H2O + Ammonium ⇌ 6 Ferrocytochrome C + 8 H+ + Nitrite in the cytosol. Cytochrome c nitrite reductase (EC 1.7.2.2), encoded by ESPG_RS28275 or ESPG_RS09210.
- Menaquinol 8 [cytosol] + Nitrate [periplasm] → H2O [periplasm] + Menaquinone 8 [cytosol] + Nitrite [periplasm]. Respiratory nitrate reductase, periplasmic (Menaquinol), periplasmatic, no gene assigned.
- 2 H+ [periplasm] + Nitrite [periplasm] + 3 Ubiquinol-8 [cytosol] → 2 H2O [periplasm] + Ammonium [periplasm] + 3 Ubiquinone-8 [cytosol]. Ammonia-forming cytochrome c nitrite reductase, periplasmic (Ubiquinol), periplasmatic, no gene assigned.
- H+ + Menaquinol 8 + Trimethylamine N-oxide → H2O + Menaquinone 8 + trimethylamine in the cytosol. Trimethylamine N-oxide reductase (menaquinol 8) (EC 1.6.6.9), encoded by ESPG_RS14515 and ESPG_RS14505 and ESPG_RS14510.
- H+ [periplasm] + Menaquinol 8 [cytosol] + Trimethylamine N-oxide [periplasm] → H2O [periplasm] + Menaquinone 8 [cytosol] + trimethylamine [periplasm]. Trimethylamine N-oxide reductase menaquinol 8 (extracellular) irreversible, periplasmatic, no gene assigned.
- 2-Demethylmenaquinol 8 [cytosol] + H+ [periplasm] + Trimethylamine N-oxide [periplasm] ⇌ 2-Demethylmenaquinone 8 [cytosol] + H2O [periplasm] + trimethylamine [periplasm]. Trimethylamine N-oxide reductase demethylmenaquinol 8 (extracellular), periplasmatic, no gene assigned.
- 2-Demethylmenaquinone 8 + Hydrogen → 2-Demethylmenaquinol 8 in the cytosol. Hydrogenase (Demethylmenaquinone-8: 2 protons) (EC 1.12.99.6), encoded by (ESPG_RS14180 or ESPG_RS06490) and (ESPG_RS14175 or ESPG_RS06505).
- 2-Demethylmenaquinol 8 + Dimethyl sulfoxide → 2-Demethylmenaquinone 8 + Dimethyl sulfide + H2O in the cytosol. Dimethyl sulfoxide reductase (Demethylmenaquinol 8) (EC 1.8.5.3), encoded by ESPG_RS14515 and ESPG_RS14510 and ESPG_RS14505.
- 2-Demethylmenaquinone 8 + H+ + NADH → 2-Demethylmenaquinol 8 + NAD+ in the cytosol. NADH dehydrogenase (demethylmenaquinone-8 & 0 protons) (EC 1.6.5.3), encoded by ESPG_RS13585 or WP_001295966.1.
- 2-Demethylmenaquinol 8 [cytosol] + Dimethyl sulfoxide [periplasm] → 2-Demethylmenaquinone 8 [cytosol] + Dimethyl sulfide [periplasm] + H2O [periplasm]. Dimethyl sulfoxide reductase (2-demethylmenaquinone), periplasmatic, no gene assigned.
- 2-Demethylmenaquinol 8 + H+ + Trimethylamine N-oxide → 2-Demethylmenaquinone 8 + H2O + trimethylamine in the cytosol. Trimethylamine N-oxide reductase (demethylmenaquinol 8) (EC 1.6.6.9), encoded by ESPG_RS14505 and ESPG_RS14510 and ESPG_RS14515.
- H+ + NADH + Ubiquinone-8 → NAD+ + Ubiquinol-8 in the cytosol. NADH dehydrogenase (ubiquinone-8 ) (EC 1.6.5.3), encoded by ESPG_RS13585 or WP_001295966.1.
- 4.5 H+ [cytosol] + NADH [cytosol] + Ubiquinone-8 [cytosol] → 3.5 H+ [periplasm] + NAD+ [cytosol] + Ubiquinol-8 [cytosol]. NADH dehydrogenase (ubiquinone-8 & 3.5 protons), periplasmatic, no gene assigned.
- 2 H+ [cytosol] + Nitrate [cytosol] + Ubiquinol-8 [cytosol] → H2O [cytosol] + 2 H+ [periplasm] + Nitrite [cytosol] + Ubiquinone-8 [cytosol]. Nitrate reductase (Ubiquinol-8), periplasmatic, no gene assigned.
- Nitrate [periplasm] + Ubiquinol-8 [cytosol] → H2O [periplasm] + Nitrite [periplasm] + Ubiquinone-8 [cytosol]. Respiratory nitrate reductase, periplasmic (Ubiquinol), periplasmatic, no gene assigned.
- Glycerol 3-phosphate + Chinone ⇌ Dihydroxyacetone phosphate + Hydroquinone in the cytosol. sn-glycerol 3-phosphate:quinone oxidoreductase, encoded by WP_000448161.1.